A KEGG organism pathway
Organism: Agrococcus sp. SL85 (Prokaryotes > Bacteria > Actinomycetota > Agrococcus)
The steps and any description are KEGG's general ones. This genome's genes are matched to them by orthology.
Only part of this genome's gene assignments is listed here.

Genes:
- dnaE (OVA14_12855): DNA polymerase III subunit alpha [K02337; EC 2.7.7.7]
- dnaN (OVA14_04385): DNA polymerase III subunit beta [K02338; EC 2.7.7.7]

Name of this pathway: Mismatch repair - Agrococcus sp. SL85
KEGG pathway agrs03430
Class: Genetic Information Processing > Replication and repair

DNA mismatch repair (MMR) is a highly conserved biological pathway that plays a key role in maintaining genomic stability. MMR corrects DNA mismatches generated during DNA replication, thereby preventing mutations from becoming permanent in dividing cells. MMR also suppresses homologous recombination and was recently shown to play a role in DNA damage signaling. Defects in MMR are associated with genome-wide instability, predisposition to certain types of cancer including HNPCC, resistance to certain chemotherapeutic agents, and abnormalities in meiosis and sterility in mammalian systems. The Escherichia coli MMR pathway has been extensively studied and is well characterized. In E. coli, the mismatch-activated MutS-MutL-ATP complex licenses MutH to incise the nearest unmethylated GATC sequence. UvrD and an exonuclease generate a gap. This gap is filled by pol III and DNA ligase. The GATC sites are then methylated by Dam. Several human MMR proteins have been identified based on their homology to E. coli MMR proteins. These include human homologs of MutS and MutL. Although E. coli MutS and MutL proteins are homodimers, human MutS and MutL homologs are heterodimers. The role of hemimethylated dGATC sites as a signal for strand discrimination is not conserved from E. coli to human. Human MMR is presumed to be nick-directed in vivo, and is thought to discriminate daughter and template strands using a strand-specific nick.
